Cofactor biosynthesis: Riboflavin biosynthesis in an organism or community that the file does not name
Subsystem of model_PCC7942_3HPP_SER_DEL_SOLARIS (yazid-hoblos/SOLARIS), a genome-scale metabolic model of an organism or community that the file does not name. It holds 4 reactions and 5 genes.
The model file names no subsystems; reactions are grouped by the subsystem or pathway that their identifiers have in BiGG, VMH, KEGG or MetaCyc, so a group may be only a fragment of its pathway.

- 2 6,7-Dimethyl-8-(1-D-ribityl)lumazine -> 4-(1-D-Ribitylamino)-5-aminouracil + H+ + Riboflavin C17H20N4O6 in the cytosol. Riboflavin synthase, encoded by SYNPCC7942_RS08285.
- ATP + FMN C17H19N4O9P + 2 H+ -> FAD + Diphosphate in the cytosol. ATP:FMN adenylyltransferase (EC 2.7.7.2), encoded by SYNPCC7942_RS02505.
- FMN C17H19N4O9P + 2 H+ + NADPH -> Reduced FMN + NADP+ in the cytosol. FMN reductase NADPH dependent, encoded by SYNPCC7942_RS02765.
- Reduced FMN + H+ + NADH + O2 -> Dialurate + 5,6-Dimethylbenzimidazole + D-Erythrose 4-phosphate + H2O + NAD+ in the cytosol. 5,6-dimethylbenzimidazole synthase, encoded by SYNPCC7942_RS10185 or SYNPCC7942_RS08460.

Genes: SYNPCC7942_RS10185, SYNPCC7942_RS08460, SYNPCC7942_RS08285, SYNPCC7942_RS02505, SYNPCC7942_RS02765